Metabolite Repair in an organism or community that the file does not name
Subsystem of 240612_draft_model (AzizBenA/iABA974_SoF1_GEM), a genome-scale metabolic model of an organism or community that the file does not name. It holds 6 reactions and 1 gene.
The model file names no subsystems; reactions are grouped by the subsystem or pathway that their identifiers have in BiGG, VMH, KEGG or MetaCyc, so a group may be only a fragment of its pathway.

- H2O + NADH -> (R)-NADHX in the cytosol. NADH hydratase, spontaneous (no gene).
- Adenosine 5'-(3-{5-[(2S)-5-carbamoyl-2-hydroxy-3,4-dihydropyridin-1-yl]-5-deoxy-?-D-ribofuranosyl} dihydrogen diphosphate) <-> (R)-NADHX in the cytosol. NADHX epimerase, encoded by AAFOLC_16625.
- ADP + Adenosine 5'-(3-{5-[(2S)-5-carbamoyl-2-hydroxy-3,4-dihydropyridin-1-yl]-5-deoxy-?-D-ribofuranosyl} dihydrogen diphosphate) -> AMP + H+ + NADH + Phosphate in the cytosol. NADHX dehydratase, encoded by AAFOLC_16625.
- H2O + NADPH -> (R)-NADPHX in the cytosol. NADPH hydratase, spontaneous (no gene).
- (R)-NADPHX <-> (S)-NADPHX in the cytosol. NADPHX epimerase, encoded by AAFOLC_16625.
- ADP + (S)-NADPHX -> AMP + H+ + NADPH + Phosphate in the cytosol. NADPHX dehydratase, encoded by AAFOLC_16625.